AGORA2 Pseudomonas aeruginosa PAO1: Folate metabolism
Organism: Pseudomonas aeruginosa PAO1
28 reactions and 35 genes.
Reactions are grouped by the subsystem they have in other AGORA2 strains.

1. 4-amino-4-deoxychorismate synthase, EC 2.6.1.85
   chorismate + L-glutamine -> 4-amino-4-deoxychorismate + L-glutamate  (cytoplasm)
   Genes: 208964.12.1821_22.peg or 208964.12.680_21.peg

2. 4-aminobenzoate synthase, EC 4.1.3.38
   4-amino-4-deoxychorismate -> 4-Aminobenzoate + H+ + Pyruvate  (cytoplasm)
   Genes: 208964.12.3110.peg

3. dihydropteroate synthase, EC 2.5.1.15
   2-Amino-4-hydroxy-6-hydroxymethyl-7,8-dihydropteridine + 4-Aminobenzoate -> Dihydropteroate + H2O  (cytoplasm)
   Genes: DW52_RS0127300 or WP_003113907.1

4. dihydrofolate synthase, EC 6.3.2.12
   ATP + Dihydropteroate + L-glutamate -> ADP + 7,8-Dihydrofolate + H+ + phosphate  (cytoplasm)
   Genes: 208964.12.3263_11_19.peg

5. dihydrofolate reductase, EC 1.5.1.3
   7,8-Dihydrofolate + NADP+ <-> Folate + NADPH  (cytoplasm)
   Genes: DW52_RS0119875 or WP_003084430.1 or DW52_RS0102055

6. Dihydrofolate Reductase, EC 1.5.1.3
   7,8-Dihydrofolate + H+ + NADPH <-> NADP+ + 5,6,7,8-Tetrahydrofolate  (cytoplasm)
   Genes: 208964.12.3631_12.peg or 208964.12.368_12.peg

7. TetrahydrofolateL-glutamate gamma-ligase (ADP-forming), EC 6.3.2.17
   ATP + L-glutamate + 5,6,7,8-Tetrahydrofolate -> ADP + H+ + phosphate + Tetrahydrofolyl-[Glu](2)  (cytoplasm)
   Genes: 208964.12.3263_11_19.peg

8. Glycine Cleavage System, EC 2.1.2.10
   Glycine + NAD+ + 5,6,7,8-Tetrahydrofolate -> CO2 + 5,10-Methylenetetrahydrofolate + NADH + Ammonium  (cytoplasm)
   Genes: WP_003112584.1 or DW52_RS0105325

9. methylenetetrahydrofolate reductase NADPH2, EC 1.5.1.20
   5-Methyltetrahydrofolate + NADP+ <-> 2 H+ + 5,10-Methylenetetrahydrofolate + NADPH  (cytoplasm)
   Genes: DW52_RS0102510

10. Methylenetetrahydrofolate Dehydrogenase (NADP), EC 1.5.1.5
   5,10-Methylenetetrahydrofolate + NADP+ <-> 5,10-Methenyltetrahydrofolate + NADPH  (cytoplasm)
   Genes: DW52_RS0110120 and DW52_RS0110120

11. aminomethyltransferase
   5-formyltetrahydrofolate(2-) + H+ <-> H2O + 5,10-Methenyltetrahydrofolate  (cytoplasm)
   Genes: WP_003112584.1 or DW52_RS0105325

12. Methenyltetrahydrofolate Cyclohydrolase, EC 3.5.4.9
   H2O + 5,10-Methenyltetrahydrofolate <-> 10-Formyltetrahydrofolate + H+  (cytoplasm)
   Genes: DW52_RS0110120 and DW52_RS0110120

13. Folylpolyglutamate Synthetase (10Fthf), EC 6.3.2.17
   10-Formyltetrahydrofolate + ATP + 4 L-glutamate -> 10-formyltetrahydrofolate-[Glu](5) + ADP + 3 H2O + H+ + phosphate  (cytoplasm)
   Genes: DW52_RS0117980 and DW52_RS0117980

14. formyltetrahydrofolate deformylase, EC 3.5.1.10
   10-Formyltetrahydrofolate + H2O -> Formate + H+ + 5,6,7,8-Tetrahydrofolate  (cytoplasm)
   Genes: DW52_RS0131045 or WP_003096786.1 or DW52_RS0124880 or WP_003101174.1

15. Formate:dihydrofolate ligase (ADP-forming)
   ATP + 7,8-Dihydrofolate + Formate <-> 10-Formyldihydrofolate + ADP + phosphate  (cytoplasm)
   Genes: WP_003111415.1

16. rxn03005
   N2-Formyl-N1-(5-phospho-D-ribosyl)glycinamide + 2 H+ + 5,6,7,8-Tetrahydrofolate <-> N1-(5-Phospho-D-ribosyl)glycinamide + H2O + 5,10-Methenyltetrahydrofolate  (cytoplasm)
   Genes: DW52_RS0105325 or WP_003112584.1

17. dihydropteroate synthase, EC 2.5.1.15
   2-Amino-4-hydroxy-6-hydroxymethyl-7,8-dihydropteridine diphosphate + 4-Aminobenzoate -> Dihydropteroate + Diphosphate  (cytoplasm)
   Genes: 208964.12.4976.peg

18. alkaline phosphatase (Dihydroneopterin), EC 3.1.3.1
   7,8-dihydroneopterin 3-triphosphate(4-) + 3 H2O -> Dihydroneopterin + 2 H+ + 3 phosphate  (cytoplasm)
   Genes: WP_003113164.1 or DW52_RS0119035

19. dihydroneopterin aldolase, EC 4.1.2.25
   Dihydroneopterin -> 2-Amino-4-hydroxy-6-hydroxymethyl-7,8-dihydropteridine + glycolaldehyde  (cytoplasm)
   Genes: 208964.12.617_7.peg

20. 2-amino-4-hydroxy-6-hydroxymethyldihydropteridine diphosphokinase, EC 2.7.6.3
   2-Amino-4-hydroxy-6-hydroxymethyl-7,8-dihydropteridine + ATP -> 2-Amino-4-hydroxy-6-hydroxymethyl-7,8-dihydropteridine diphosphate + AMP + H+  (cytoplasm)
   Genes: 208964.12.4953.peg or 208964.12.618.peg

21. Meso-diaminopimelate D-dehydrogenase, EC 1.4.1.16
   meso-2,6-Diaminoheptanedioate + H2O + NADP+ <-> H+ + L-2-Amino-6-oxopimelate + NADPH + Ammonium  (cytoplasm)
   Genes: 208964.12.5531.peg

22. Dihydroneopterin triphosphate pyrophosphatase, EC 3.6.1.-
   7,8-dihydroneopterin 3-triphosphate(4-) + H2O -> Dihydroneopterin monophosphate + H+ + Diphosphate  (cytoplasm)

23. Dihydroneopterin monophosphate dephosphorylase, EC 3.6.1.-
   Dihydroneopterin monophosphate + H2O -> Dihydroneopterin + phosphate  (cytoplasm)

24. 5-Formethyltetrahydrofolate Cyclo-Ligase, EC 6.3.3.2
   5-formyltetrahydrofolate(2-) + ATP -> ADP + 5,10-Methenyltetrahydrofolate + phosphate  (cytoplasm)
   Genes: DW52_RS0129995 or WP_003096321.1 or WP_003084901.1 or WP_003113559.1

25. GTP 7, 8-8, 9-Dihydrolase, EC 3.5.4.16
   GTP + H2O -> Formamidopyrimidine nucleoside triphosphate  (cytoplasm)
   Genes: DW52_RS0109470 or DW52_RS0119880 or DW52_RS0131690

26. Formamidopyrimidine Nucleoside Triphosphate 7, 8-8, 9-Dihydrolase, EC 3.5.4.16
   Formamidopyrimidine nucleoside triphosphate + H2O -> 2,5-Diaminopyrimidine nucleoside triphosphate + Formate + H+  (cytoplasm)
   Genes: DW52_RS0119880 or DW52_RS0109470 or DW52_RS0131690

27. GTP 7, 8-8, 9-Dihydrolase, EC 3.5.4.16
   2,5-Diaminopyrimidine nucleoside triphosphate -> 2,5-Diamino-6-(5-triphosphoryl-3,4-trihydroxy-2-oxopentyl)- amino-4-oxopyrimidine  (cytoplasm)
   Genes: DW52_RS0109470 or DW52_RS0119880 or DW52_RS0131690

28. 2-Amino-4-Hydroxy-6- (Erythro-1, 2, 3-Trihydroxypropyl) Dihydropteridine Triphosphate 7, 8-8, 9-Dihydrolase, EC 3.5.4.16
   7,8-dihydroneopterin 3-triphosphate(4-) + H2O -> 2,5-Diamino-6-(5-triphosphoryl-3,4-trihydroxy-2-oxopentyl)- amino-4-oxopyrimidine  (cytoplasm)
   Genes: DW52_RS0119880 or DW52_RS0109470 or DW52_RS0131690

Genes: 208964.12.3110.peg, 208964.12.1821_22.peg, 208964.12.680_21.peg, WP_003113164.1, DW52_RS0119035, 208964.12.5531.peg, DW52_RS0119875, WP_003084430.1, DW52_RS0102055, 208964.12.3631_12.peg, 208964.12.368_12.peg, 208964.12.3263_11_19.peg, 208964.12.617_7.peg, DW52_RS0127300, WP_003113907.1, WP_003111415.1, 208964.12.4976.peg, WP_003112584.1, DW52_RS0105325, DW52_RS0117980, DW52_RS0129995, WP_003096321.1, WP_003084901.1, WP_003113559.1, DW52_RS0131045, WP_003096786.1, DW52_RS0124880, WP_003101174.1, 208964.12.4953.peg, 208964.12.618.peg, DW52_RS0102510, DW52_RS0110120, DW52_RS0109470, DW52_RS0119880, DW52_RS0131690